indole-3-acetate biosynthesis III (bacteria) in an organism or community that the file does not name
Subsystem of Leptolyngbya_sp.O-77 (paromita98/RECONSTRUCTION-OF-GENOME-SCALE-METABOLIC-MODEL), a genome-scale metabolic model of an organism or community that the file does not name. It holds 7 reactions and 2 genes.

1. Acetamide amidohydrolase, EC 3.5.1.4
   H2O + Acetamide => NH3 + Acetate  (cytosol)
   Genes: NZ_AP017367_1_3288900_3287500 or NZ_AP017367_1_4906422_4904968

2. 2-phenylacetamide amidohydrolase, EC 3.5.1.4
   H2O + H+ + 2-Phenylacetamide => NH3 + PACT  (cytosol)
   Genes: NZ_AP017367_1_3288900_3287500 or NZ_AP017367_1_4906422_4904968

3. Indole-3-acetamide amidohydrolase, EC 3.5.1.4
   H2O + Indole-3-acetamide => NH3 + Indoleacetate  (cytosol)
   Genes: NZ_AP017367_1_3288900_3287500 or NZ_AP017367_1_4906422_4904968

4. 4-Guanidinobutanamide amidohydrolase, EC 3.5.1.4
   H2O + 4-Guanidinobutanamide => NH3 + 4-Guanidinobutanoate  (cytosol)
   Genes: NZ_AP017367_1_3288900_3287500 or NZ_AP017367_1_4906422_4904968

5. AMID5, EC 3.5.1.4
   H2O + Acrylamide => NH3 + Acrylate  (cytosol)
   Genes: NZ_AP017367_1_3288900_3287500 or NZ_AP017367_1_4906422_4904968

6. Acylamide aminohydrolase, EC 3.5.1.4
   H2O + Benzamide => NH3 + Benzoate  (cytosol)
   Genes: NZ_AP017367_1_3288900_3287500 or NZ_AP017367_1_4906422_4904968

7. Monocarboxylic acid amide amidohydrolase, EC 3.5.1.4
   H2O + Monocarboxylic acid amide => NH3 + Carboxylic acid  (cytosol)
   Genes: NZ_AP017367_1_3288900_3287500 or NZ_AP017367_1_4906422_4904968